One subsystem of AGORA2 Salmonella enterica subsp enterica serovar Enteritidis str CHS4, a genome-scale metabolic model of Salmonella enterica subsp enterica serovar Enteritidis str CHS4, version 2.01: 17 reactions and 23 genes.

1. 5aizc decarboxylase, EC 4.1.1.21
   5-amino-1-(5-phospho-D-ribosyl)imidazole-4-carboxylate + H+ → 5-amino-1-(5-phospho-D-ribosyl)imidazole + CO2  (cytosol)
   Genes: (SEEECHS4_RS28750 and SEEECHS4_RS28755) or SEEECHS4_RS28755 or SEEECHS4_RS28750

2. 5-Hydroxyisourate amidohydrolase
   5-Hydroxyisourate + H2O ⇌ 5-Hydroxy-2-oxo-4-ureido-2,5-dihydro-1H-imidazole-5-carboxylate + H+  (cytosol)
   Genes: WP_000126602.1 or WP_000459957.1 or SEEECHS4_RS24650

3. Adenosine Deaminase, EC 3.5.4.4
   Adenosine + H2O + H+ → Inosine + Ammonium  (cytosol)
   Genes: WP_000565571.1 or SEEECHS4_RS37775

4. Purine-Nucleoside Phosphorylase (Inosine), EC 2.4.2.1, 2.4.2.15
   Inosine + phosphate ⇌ Hypoxanthine + alpha-D-Ribose 1-phosphate  (cytosol)
   Genes: SEEECHS4_RS42715 or SEEECHS4_RS39155 or (WP_000224865.1 or WP_001119748.1)

5. Purine-Nucleoside Phosphorylase (Deoxyinosine), EC 2.4.2.1, 2.4.2.4
   Deoxyinosine + phosphate ⇌ 2-Deoxy-D-ribose 1-phosphate + Hypoxanthine  (cytosol)
   Genes: SEEECHS4_RS42715 or SEEECHS4_RS39155 or (WP_000224865.1 or WP_001119748.1)

6. Purine-Nucleoside Phosphorylase (Deoxyadenosine), EC 2.4.2.1
   2-deoxyadenosine + phosphate ⇌ 2-Deoxy-D-ribose 1-phosphate + Adenine  (cytosol)
   Genes: SEEECHS4_RS42715 or SEEECHS4_RS39155 or (WP_000224865.1 or WP_001119748.1)

7. Purine-Nucleoside Phosphorylase (Deoxyguanosine), EC 2.4.2.1, 2.4.2.4
   Deoxyguanosine + phosphate ⇌ 2-Deoxy-D-ribose 1-phosphate + Guanine  (cytosol)
   Genes: SEEECHS4_RS42715 or SEEECHS4_RS39155 or (WP_001119748.1 or WP_000224865.1)

8. Guanine Deaminase, EC 3.5.4.3
   Guanine + H2O + H+ → Ammonium + Xanthine  (cytosol)
   Genes: WP_000565571.1 or SEEECHS4_RS37775

9. xanthine phosphoribosyltransferase, EC 2.4.2.22, 2.4.2.8
   5-Phospho-alpha-D-ribose 1-diphosphate + Xanthine → Diphosphate + Xanthosine 5-phosphate  (cytosol)
   Genes: SEEECHS4_RS33655 or SEEECHS4_RS29820 or WP_001292018.1

10. Purine-Nucleoside Phosphorylase (Guanosine), EC 2.4.2.1, 2.4.2.15
   Guanosine + phosphate ⇌ Guanine + alpha-D-Ribose 1-phosphate  (cytosol)
   Genes: SEEECHS4_RS42715 or SEEECHS4_RS39155 or (WP_001119748.1 or WP_000224865.1)

11. Purine nucleoside:orthophosphate ribosyltransferase
   Nebularine + phosphate ⇌ Purine + alpha-D-Ribose 1-phosphate  (cytosol)
   Genes: WP_001119748.1 or WP_000224865.1

12. adenosine hydrolase, EC 3.2.2.8
   Adenosine + H2O → Adenine + D-ribose  (cytosol)
   Genes: SEEECHS4_RS24110

13. allantoinase, EC 3.5.2.5
   Allantoin + H2O → allantoate + H+  (cytosol)
   Genes: SEEECHS4_RS28805

14. Allantoate amidinohydrolase, EC 3.5.3.4
   allantoate + H2O ⇌ (-)-Ureidoglycolate + Urea  (cytosol)
   Genes: WP_000195683.1

15. ureidoglycolate dehydrogenase, EC 1.1.1.154
   NAD+ + (-)-Ureidoglycolate → H+ + NADH + Oxalureate  (cytosol)
   Genes: (SEEECHS4_RS28780 or WP_000104231.1 or WP_000703943.1) or (WP_000703943.1 or WP_000104231.1 or SEEECHS4_RS28780)

16. (S)-urdglyc[c]:nad[c]P+ oxidoreductase, EC 1.1.1.154
   NADP+ + (-)-Ureidoglycolate ⇌ H+ + NADPH + Oxalureate  (cytosol)
   Genes: (WP_000703943.1 or WP_000104231.1 or SEEECHS4_RS28780) or (SEEECHS4_RS28780 or WP_000104231.1 or WP_000703943.1)

17. 5-Nucleotidase (IMP), EC 3.1.3.5, 3.1.3.99
   H2O + IMP → Inosine + phosphate  (cytosol)
   Genes: SEEECHS4_RS24205 or SEEECHS4_RS28945 or SEEECHS4_RS31520

Subsystem: Purine catabolism